Path2Models BMID000000142529: Thiamine metabolism
Organism: Clostridium acetobutylicum (strain EA 2018)
12 reactions and 13 genes.
The model assigns no subsystems; reactions are grouped by the KEGG pathway of their KEGG reaction, so a group may be only a fragment of its pathway. Arrows are two-way because the pipeline did not curate directions.

reaction | equation | compartment | EC | gene rule | PMID
ATP:thiamine-diphosphate phosphotransferase | Thiamin triphosphate + ADP ⇌ ATP + Thiamine diphosphate | intracellular | 2.7.4.15, 2.7.6.2 | CEA_G1744 | -
ATP:thiamine diphosphotransferase | H(+) + AMP + Thiamine diphosphate ⇌ ATP + Thiamine | intracellular | 2.7.6.2 | CEA_G1744 | -
Thiamin-triphosphate phosphohydrolase | Thiamin triphosphate + H2O ⇌ H(+) + Thiamine diphosphate + phosphate | intracellular | 3.6.1.28 | CEA_G1744 | -
L-cysteine:[ThiI] sulfurtransferase | L-cysteine zwitterion + [Enzyme]-cysteine ⇌ L-alanine zwitterion + [Enzyme]-S-sulfanylcysteine | intracellular | 2.8.1.7 | CEA_G2248 or CEA_G2979 or CEA_G3293 | -
R07461 | [Enzyme]-S-sulfanylcysteine + C15813 ⇌ C15814 | intracellular | - | CEA_G2978 | -
ATP:4-methyl-5-(2-hydroxyethyl)-thiazole 2-phosphotransferase | H(+) + ADP + 4-methyl-5-(2-phosphonatooxyethyl)thiazole(2-) ⇌ ATP + 5-(2-hydroxyethyl)-4-methylthiazole | intracellular | 2.7.1.50 | CEA_G3102 | -
ATP:4-amino-2-methyl-5-phosphomethylpyrimidine phosphotransferase | 2-Methyl-4-amino-5-hydroxymethylpyrimidine diphosphate + ADP ⇌ ATP + 4-amino-2-methyl-5-phosphonatomethylpyrimidine(2-) | intracellular | 2.7.4.7 | CEA_G3101 | -
ATP:4-amino-5-hydroxymethyl-2-methylpyrimidine 5-phosphotransferase | H(+) + ADP + 4-amino-2-methyl-5-phosphonatomethylpyrimidine(2-) ⇌ ATP + 4-amino-5-hydroxymethyl-2-methylpyrimidine | intracellular | 2.7.1.49 | CEA_G3101 | -
R03472 | 4-amino-5-hydroxymethyl-2-methylpyrimidine ⇌ 5-amino-1-(5-phosphonato-D-ribosyl)imidazol-3-ium | intracellular | - | CEA_G3020 | -
2-methyl-4-amino-5-hydroxymethylpyrimidine-diphosphate:4-methyl-5-(2-phosphoethyl)-thiazole 2-methyl-4-aminopyridine-5-methenyltransferase | H(+) + 2-Methyl-4-amino-5-hydroxymethylpyrimidine diphosphate + 4-methyl-5-(2-phosphonatooxyethyl)thiazole(2-) ⇌ diphosphate(3-) + thiamine(1+) monophosphate(2-) | intracellular | 2.5.1.3 | CEA_G0506 or CEA_G2927 | -
ATP:[ThiS] adenylyltransferase | diphosphate(3-) + C15813 ⇌ C15810 + ATP | intracellular | 2.7.7.73 | CEA_G2930 | -
1-Deoxy-D-xylulose-5-phosphate pyruvate-lyase (carboxylating) | H(+) + pyruvate + D-glyceraldehyde 3-phosphate ⇌ CO(2) + 1-deoxy-D-xylulose 5-phosphate(2-) | intracellular | 2.2.1.7 | CEA_G2091 or CEA_P0105 | -